A KEGG organism pathway
Organism: Enterobacter sp. N18-03635 (Prokaryotes > Bacteria > Enterobacteria > Enterobacter)
Genes are placed on KEGG's reference pathway by orthology. The organism may not use every step.

## Reaction sequence 1
Step 1: GTP => 2,5-Diamino-6-(5-phospho-D-ribosylamino)pyrimidin-4(3H)-one. GTP + 4 H2O <=> Formate + 2,5-Diamino-6-(5-phospho-D-ribosylamino)pyrimidin-4(3H)-one + 2 Orthophosphate (R00425, EC 3.5.4.25). Catalysed by GTP cyclohydrolase II: ribA (ELK40_12950).
Step 2: 2,5-Diamino-6-(5-phospho-D-ribosylamino)pyrimidin-4(3H)-one => 5-Amino-6-(5'-phosphoribosylamino)uracil. 2,5-Diamino-6-(5-phospho-D-ribosylamino)pyrimidin-4(3H)-one + H2O <=> 5-Amino-6-(5'-phosphoribosylamino)uracil + Ammonia (R03459, EC 3.5.4.26). Catalysed by diaminohydroxyphosphoribosylaminopyrimidine deaminase / 5-amino-6-(5-phosphoribosylamino)uracil reductase: ribD (ELK40_05440).
Step 3: 5-Amino-6-(5'-phosphoribosylamino)uracil => 5-Amino-6-(5'-phospho-D-ribitylamino)uracil. 5-Amino-6-(5'-phospho-D-ribitylamino)uracil + NADP+ <=> 5-Amino-6-(5'-phosphoribosylamino)uracil + NADPH + H+ (R03458, EC 1.1.1.193). Catalysed by diaminohydroxyphosphoribosylaminopyrimidine deaminase / 5-amino-6-(5-phosphoribosylamino)uracil reductase: ribD.
Step 4: 5-Amino-6-(5'-phospho-D-ribitylamino)uracil => 5-Amino-6-(1-D-ribitylamino)uracil. 5-Amino-6-(5'-phospho-D-ribitylamino)uracil + H2O <=> 5-Amino-6-(1-D-ribitylamino)uracil + Orthophosphate (R07280, EC 3.1.3.104). Catalysed by FMN hydrolase / 5-amino-6-(5-phospho-D-ribitylamino)uracil phosphatase: ELK40_07565; FMN hydrolase / 5-amino-6-(5-phospho-D-ribitylamino)uracil phosphatase: yigB (ELK40_21720).
Step 5: New starting compound: D-Ribulose 5-phosphate => L-3,4-Dihydroxybutan-2-one 4-phosphate. D-Ribulose 5-phosphate <=> L-3,4-Dihydroxybutan-2-one 4-phosphate + Formate (R07281, EC 4.1.99.12). Catalysed by 3,4-dihydroxy 2-butanone 4-phosphate synthase: ribB (ELK40_19435).
Step 6: 5-Amino-6-(1-D-ribitylamino)uracil + L-3,4-Dihydroxybutan-2-one 4-phosphate => 6,7-Dimethyl-8-(D-ribityl)lumazine. 5-Amino-6-(1-D-ribitylamino)uracil + L-3,4-Dihydroxybutan-2-one 4-phosphate <=> 6,7-Dimethyl-8-(D-ribityl)lumazine + 2 H2O + Orthophosphate (R04457, EC 2.5.1.78). Catalysed by 6,7-dimethyl-8-ribityllumazine synthase: ELK40_05445.
Step 7: 6,7-Dimethyl-8-(D-ribityl)lumazine => Riboflavin. 2 6,7-Dimethyl-8-(D-ribityl)lumazine <=> Riboflavin + 5-Amino-6-(1-D-ribitylamino)uracil (R00066, EC 2.5.1.9). Catalysed by riboflavin synthase: ELK40_09825.
Step 8: Riboflavin => FMN. ATP + Riboflavin <=> ADP + FMN (R00549, EC 2.7.1.26). Catalysed by riboflavin kinase / FMN adenylyltransferase: ELK40_04035.
Step 9: FMN => FAD. ATP + FMN <=> Diphosphate + FAD (R00161, EC 2.7.7.2). Catalysed by riboflavin kinase / FMN adenylyltransferase: ELK40_04035.

## Further reactions
  FMN => Riboflavin. FMN + H2O <=> Riboflavin + Orthophosphate (R00548, EC 3.1.3.102, 3.1.3.2). Catalysed by acid phosphatase (class B): ELK40_02305; FMN hydrolase / 5-amino-6-(5-phospho-D-ribitylamino)uracil phosphatase: ELK40_07565; FMN hydrolase / 5-amino-6-(5-phospho-D-ribitylamino)uracil phosphatase: yigB.
  Riboflavin => Reduced riboflavin. Reduced riboflavin + NADP+ <=> Riboflavin + NADPH + H+ (R05707, EC 1.5.1.41). Catalysed by NAD(P)H-flavin reductase: ELK40_21585.
  FMN => Reduced FMN. Reduced FMN + NAD+ <=> FMN + NADH + H+ (R05705, EC 1.5.1.36, 1.5.1.41). Catalysed by flavin reductase (NADH): ELK40_03585; NAD(P)H-flavin reductase: ELK40_21585.
  Dimethylallyl phosphate + Reduced FMN => Prenylated FMNH2. Dimethylallyl phosphate + Reduced FMN <=> Prenylated FMNH2 + Orthophosphate (R11225, EC 2.5.1.129). Catalysed by flavin prenyltransferase: ELK40_16010, ELK40_18205.
  FMN => Reduced FMN. Reduced FMN + NADP+ <=> FMN + NADPH + H+ (R05706, EC 1.5.1.38). Catalysed by FMN reductase: ELK40_08135.
  Riboflavin => Reduced riboflavin. Reduced riboflavin + NAD+ <=> Riboflavin + NADH + H+ (R09750, EC 1.5.1.36, 1.5.1.41). Catalysed by flavin reductase (NADH): ELK40_03585; NAD(P)H-flavin reductase: ELK40_21585.
  FAD => FADH2. FADH2 + NAD+ <=> FAD + NADH + H+ (R09748, EC 1.5.1.36). Catalysed by flavin reductase (NADH): ELK40_03585.
  Dimethylallyl diphosphate => Dimethylallyl phosphate. Dimethylallyl diphosphate + H2O <=> Dimethylallyl phosphate + Orthophosphate (R12896, EC 3.6.1.-). Catalysed by ADP-ribose diphosphatase: ELK40_19405; phosphatase NudJ: ELK40_09145.
  Prenol => Dimethylallyl phosphate. Prenol + ATP <=> Dimethylallyl phosphate + ADP (R12897, EC 2.7.1.-). Catalysed by hydroxyethylthiazole kinase: ELK40_15125.

## Compounds on the reference map, across all species
FAD; GTP; FMN; D-Ribulose 5-phosphate; Dimethylallyl diphosphate; Riboflavin; Ribitol; Reduced riboflavin; 5-Amino-6-(5'-phosphoribosylamino)uracil; 2,5-Diamino-6-(5-phospho-D-ribosylamino)pyrimidin-4(3H)-one; FADH2; Prenol; Lumichrome; Reduced FMN; Dimethylbenzimidazole; 6,7-Dimethyl-8-(D-ribityl)lumazine; 5-Amino-6-(5'-phospho-D-ribitylamino)uracil; 5-Amino-6-(1-D-ribitylamino)uracil; 7-Hydroxy-6-methyl-8-ribityllumazine; L-3,4-Dihydroxybutan-2-one 4-phosphate; 2-Amino-5-formylamino-6-(5-phospho-D-ribosylamino)pyrimidin-4(3H)-one; 2,5-Diamino-6-(5-phospho-D-ribitylamino)pyrimidin-4(3H)-one; Dimethylallyl phosphate; Prenylated FMNH2

The pathway described above: Riboflavin metabolism - Enterobacter sp. N18-03635
KEGG pathway enb00740
Class: Metabolism > Metabolism of cofactors and vitamins

## Modules complete in this genome
  Riboflavin biosynthesis, plants and bacteria, GTP => riboflavin/FMN/FAD (M00125)

## Related pathways
  Pentose phosphate pathway; Pentose and glucuronate interconversions; Purine metabolism; Porphyrin metabolism; Terpenoid backbone biosynthesis
